Model Exported from COBRA Toolbox (emilpaulitz/PCM): exchange
Organism: an organism or community that the file does not name
21 reactions.

- <=> alpha-Ketoglutarate, 2-Oxoglutarate [cytosol] + 5 constraint for import of oxaloacetate wrt carbon balance [chloroplast]. C00026[c]_EX, no gene assigned.
- Pyruvate [cytosol] + 3 constraint for import of oxaloacetate wrt carbon balance [chloroplast] =>. C00022[c]_EX, no gene assigned.
Boundary reactions, cytosol, leaves the system: Adenosine 5-triphosphate; Adenosine 5-diphosphate; Glucose; Oxaloacetate; Phosphoenolpyruvate; Dihydroxyacetone phosphate; Glyceraldehyde 3-phosphate; Malate; 3-Phosphoglycerate; D-Ribulose 5-phosphate; Maltose; D-Xylulose 5-phosphate; D-Erythrose 4-phosphate; gamma-L-Glutamyl-L-cysteine.
Boundary reactions, cytosol, both ways: 5,6,7,8-Tetrahydrofolate; Glycolate; D-glycerate; Ammonia; Orthophosphate.